Tryptophan Metabolism in an organism or community that the file does not name
Subsystem of iAN840m (opencobra/cobratoolbox), a genome-scale metabolic model of an organism or community that the file does not name. It holds 5 reactions and 5 genes.

1. ydorogen peroxide:hydrogen peroxide oxidoreductase, EC 1.11.1.6
   2 3 Hydroxyanthranilate + 2 O2_O2 -> Cinnavalininate_C14H8N2O6 + 2 Hydrogen peroxide + 2 H_H  (cytosol)
   Genes: (katA) or (katG) Closed in the default model.

2. Phenylalanine_decarboxylase, EC 4.1.1.28
   2 H_H + L Tryptophan -> CO2_CO2 + Tryptamine_C10H14N2  (cytosol)
   Genes: dcd1

3. 5 Hydroxy L tryptophan decarboxy lyase, EC 4.1.1.28
   H_H + 5 Hydroxy L tryptophan -> CO2_CO2 + Serotonin_C10H13N2O  (cytosol)
   Genes: dcd1

4. 3 Hydroxy L kynurenine decarboxylase, EC 4.1.1.-
   3 Hydroxy L kynurenine + H_H -> 3 Hydroxykynurenamine + CO2_CO2  (cytosol)
   Genes: (mhpD2) or (ysuJ)

5. 5 Hydroxykynurenamine decarboxy lyase, EC 4.1.1.28
   5 Hydroxykynurenine -> 5 Hydroxykynurenamine + CO2_CO2  (cytosol)
   Genes: dcd1